One subsystem of AGORA 1.03 Leptotrichia buccalis C-1013-b, a genome-scale metabolic model of Leptotrichia buccalis C-1013-b: 16 reactions and 13 genes.

- D-ribulose 5-phosphate(2-) → 3,4-dihydroxy-2-butanone 4-phosphate + Formate + H+ in the cytosol. 3,4-Dihydroxy-2-butanone-4-phosphate synthase (EC 4.1.99.12), encoded by 523794.5.peg.1581.
- 4-(1-D-Ribitylamino)-5-aminouracil + 3,4-dihydroxy-2-butanone 4-phosphate → 6,7-Dimethyl-8-(1-D-ribityl)lumazine + 2 H2O + phosphate in the cytosol. riboflavin synthase (EC 2.5.1.78, 2.5.1.9), encoded by 523794.5.peg.1584.
- 2 6,7-Dimethyl-8-(1-D-ribityl)lumazine → 4-(1-D-Ribitylamino)-5-aminouracil + Riboflavin in the cytosol. riboflavin synthase (EC 2.5.1.9), encoded by 523794.5.peg.1582.
- H+ + NADH + Riboflavin → NAD+ + Reduced riboflavin in the cytosol. flavin reductase (NAD) (EC 1.5.1.36, 1.5.1.41), encoded by g.1972.peg.410.
- ATP + Riboflavin → ADP + FMN + H+ in the cytosol. Riboflavin Kinase (EC 2.7.1.26), encoded by 523794.5.peg.1234.
- ATP + FMN + H+ → FAD + Diphosphate in the cytosol. FMN Adenylyltransferase (EC 2.7.7.2), encoded by 523794.5.peg.1234.
- FAD + H+ + NADH → FADH2 + NAD+ in the cytosol. FAD reductase (EC 1.5.1.36, 1.5.1.37, 1.5.1.45), encoded by g.1972.peg.2127.
- 4 Fe2+ + 4 H+ + O2 → 4 Fe3+ + 2 H2O in the cytosol. Ferroxidase (EC 1.16.3.1), encoded by g.1972.peg.1027.
- GTP + 3 H2O → 2,5-Diamino-6-hydroxy-4-(5-phosphoribosylamino)-pyrimidine + Formate + 2 H+ + Diphosphate in the cytosol. GTP cyclohydrolase II, encoded by g.1972.peg.142.
- 2,5-Diamino-6-hydroxy-4-(5-phosphoribosylamino)-pyrimidine + H2O + H+ → 5-Amino-6-(5-phosphoribosylamino)uracil + Ammonium in the cytosol. diaminohydroxyphosphoribosylaminopyrimidine deaminase, encoded by g.1972.peg.996 and g.1972.peg.996.
- 5-Amino-6-(5-phosphoribosylamino)uracil + H+ + NADPH → 5-Amino-6-(5-phosphoribitylamino)uracil + NADP+ in the cytosol. 5-amino-6-(5-phosphoribosylamino)uracil reductase (EC 1.1.1.193), encoded by 523794.5.peg.1583.
- 5-Amino-6-(5-phosphoribitylamino)uracil + H2O → 4-(1-D-Ribitylamino)-5-aminouracil + phosphate in the cytosol. pyrimidine phosphatase (EC 3.1.3.-, 3.1.3.104), encoded by unknown gene.
- GTP + 3 H2O → 2,5-Diamino-6-(ribosylamino)-4-(3H)-pyrimidinone 5-phosphate + Formate + 2 H+ + Diphosphate in the cytosol. GTP cyclohydrolase II (25drapp) (EC 3.5.4.25), encoded by 523794.5.peg.1581.
- 2,5-Diamino-6-(ribosylamino)-4-(3H)-pyrimidinone 5-phosphate + H2O + H+ → 5-Amino-6-(5-phosphoribosylamino)uracil + Ammonium in the cytosol. diaminohydroxyphosphoribosylaminopryrimidine deaminase (25drapp) (EC 3.5.4.26), encoded by 523794.5.peg.1583.
- ATP + GTP → AMP + Guanosine 3-diphosphate 5-triphosphate + H+ in the cytosol. GTP diphosphokinase (EC 2.7.6.5), encoded by g.1972.peg.1864.
- H2O + NMN → phosphate + N-Ribosylnicotinamide in the cytosol. 5-Nucleotidase (dTMP) (EC 3.1.3.35, 3.1.3.5, 3.1.3.89), encoded by g.1972.peg.1465 or g.1972.peg.1437.

Subsystem: Vitamin B2 metabolism